Published model iAF692: Citric Acid Cycle
Organism: an organism that the file does not name
6 reactions and 10 genes.
The model file names no subsystems; reactions are grouped by the subsystem or pathway that their identifiers have in BiGG, VMH, KEGG or MetaCyc, so a group may be only a fragment of its pathway.

reaction | equation | compartment | EC | gene rule | PMID
fumarase | Fumarate + H2O ⇌ L-Malate | cytosol | 4.2.1.2 | Mbar_A0425 or (Mbar_A2417 and Mbar_A2418) | -
malate dehydrogenase | L-Malate + Nicotinamide adenine dinucleotide ⇌ H+ + Nicotinamide adenine dinucleotide - reduced + Oxaloacetate | cytosol | 1.1.1.299, 1.1.1.37 | Mbar_A0309 | -
citrate synthase | Acetyl-CoA + H2O + Oxaloacetate → Citrate + Coenzyme A + H+ | cytosol | 2.3.3.1, 2.3.3.16, 2.3.3.3 | Mbar_A0715 | -
aconitase | Citrate ⇌ Isocitrate | cytosol | 4.2.1.3 | Mbar_A0714 | -
isocitrate dehydrogenase (NADP) | Isocitrate + Nicotinamide adenine dinucleotide phosphate ⇌ 2-Oxoglutarate + CO2 + Nicotinamide adenine dinucleotide phosphate - reduced | cytosol | 1.1.1.42 | Mbar_A0623 or MBd1561 | -
2-oxoglutarate synthase (reversible) | 2-Oxoglutarate + Coenzyme A + 2 ferredoxin (oxidized) 2[4Fe-4S] ⇌ CO2 + 2 ferredoxin (reduced) 2[4Fe-4S] + H+ + Succinyl-CoA | cytosol | - | Mbar_A2215 and Mbar_A2214 | -

Genes: Mbar_A0714, Mbar_A0715, Mbar_A0425, Mbar_A2417, Mbar_A2418, Mbar_A0623, MBd1561, Mbar_A0309, Mbar_A2215, Mbar_A2214